Generic genome-scale metabolic model of Homo sapiens (vttresearch/Comp2GPR), a genome-scale metabolic model of Homo sapiens: subsystems with one or two reactions
The model file names no subsystems; reactions are grouped by the subsystem or pathway that their identifiers have in BiGG, VMH, KEGG or MetaCyc, so a group may be only a fragment of its pathway.

Central Metabolism
- FAD + sn-glycerol-3-phosphate => DHAP + FADH2 in the mitochondria. sn-Glycerol-3-phosphate:(acceptor) 2-oxidoreductase (EC 1.1.5.3), encoded by GPD2. PMID 11955283, 2115809, 2923620, 3338458, 340460, 8401296, 8549872, 8579375, 9171333, 9244403, 9559543, 7821823, 8687421, 8163052.

Lipid Metabolism
- myristoyl-CoA + sn-glycerol-3-phosphate => 1-acylglycerol-3P-myrist + CoA in the cytosol. glycerol-3-phosphate 1-O-acyltransferase (myristoyl-CoA) (EC 2.3.1.15), encoded by GPAM or GPAT3 or GPAT4 or GPAT2. PMID 12573444, 17170135, 17389595.
- D-glucarate [extracellular] <=> D-glucarate [cytosol]. Transport by Glut-5 Transporter into Extracellular Space, no gene assigned. PMID 23084044.

TCA cycle;CO2 fixation
- isocitrate + NADP+ <=> AKG + CO2 + NADPH in the peroxisome. Isocitrate:NADP+ oxidoreductase (decarboxylating) (EC 1.1.1.42), encoded by IDH1. PMID 15173171, 10521434.

sphingosine and sphingosine-1-phosphate metabolism
- H+ + hexadecenal + NADPH => hexadecanal + NADP+ in the cytosol. hexadecanal:NADP+ delta2-oxidoreductase (EC 1.3.1.27), no gene assigned.

Leukotriene metabolism
- leukotriene B4 + NADP+ => 12-keto-LTB4 + H+ + NADPH in the mitochondria. carbonyl reductase (NADPH) (leukotriene B4) (EC 1.1.1.184), encoded by DHRS4 or CBR1 or CBR3. PMID 7929234, 1326548.
- leukotriene B4 + NADP+ => 12-keto-LTB4 + H+ + NADPH in the peroxisome. carbonyl reductase (NADPH) (leukotriene B4) (EC 1.1.1.184), encoded by DHRS4 or CBR1 or CBR3. PMID 7929234, 1326548.

C20 prostanoid biosynthesis
- 15-dehydro-prostaglandin D2 + H+ + NADPH <=> NADP+ + prostaglandin D2 in the cytosol. 15-dehydro-prostaglandin D2 reduction, no gene assigned.

Sterol Biosynthesis
- 2 H+ + HMG-CoA + 2 NADPH => (R)-mevalonate + CoA + 2 NADP+ in the cytosol. (R)-Mevalonate:NADP+ oxidoreductase (CoA acylating) (EC 1.1.1.34), encoded by HMGCR. PMID 10698924, 11108725, 12454262, 3745272, 3883347.
- 2 H+ + HMG-CoA + 2 NADPH => (R)-mevalonate + CoA + 2 NADP+ in the peroxisome. (R)-Mevalonate:NADP+ oxidoreductase (CoA acylating) (EC 1.1.1.34), encoded by HMGCR. PMID 10698924, 11108725, 12454262, 3745272, 3883347.

Sterol Metabolism
- 4,4-dimethyl-5alpha-cholesta-8,14,24-trien-3beta-ol + H+ + NADPH => 14-demethyllanosterol + NADP+ in the cytosol. 4,4-dimethyl-5a-cholesta-8,24-dien-3b-ol:NADP+ D14-oxidoreductase (EC 1.3.1.70), encoded by LBR or TM7SF2. PMID 16784888, 11969204, 7946524.
- 4alpha-carboxy-4beta-methyl-5alpha-cholesta-8,24-dien-3beta-ol + NAD+ => 3-keto-4-methylzymosterol + CO2 + H+ + NADH in the cytosol. NAD(P) dependent steroid dehydrogenase-like (EC 1.1.1.170), encoded by NSDHL. PMID 14506130, 10369263, 11969204, 12837764, 14506130, 7946524.

CoA Biosynthesis
- ATP + pantothenate => ADP + D-4-phosphopantothenate + H+ in the mitochondria. Pantothenate Kinase, Mitochondrial (EC 2.7.1.33), encoded by PANK2. PMID 11479594, 11923312, 12554685.
- ATP + cysteine + D-4-phosphopantothenate => (R)-4-phosphopantothenoyl-cysteine + AMP + H+ + PPi in the cytosol. Phosphopantothenate-Cysteine Ligase (EC 3.1.3.4), encoded by PPCS.

Vitamin C metabolism
- monodehydroascorbate => dehydroascorbic acid + H+ in the cytosol. prostaglandin-F synthase (monodehydroascorbate) (EC 1.1.1.188), no gene assigned. PMID 11160563.

Fatty acid elongation in mitochondria
- H2O + methacrylyl-CoA => 3-hydroxyisobutyryl-CoA in the mitochondria. (S)-3-Hydroxyisobutyryl-CoA hydro-lyase (EC 4.2.1.17), encoded by ECHS1. PMID 10671535, 12467702.

Amino Acid Metabolism
- glutamate + 2 H+ + NADH <=> H2O + L-glutamate 5-semialdehyde + NAD+ in the mitochondria. L-glutamate gamma-semialdehyde:NAD+ oxidoreductase (EC 1.2.1.88), encoded by ALDH4A1. PMID 1286669, 2211729.

Proline Metabolism
- 1-pyrroline-5-carboxylate + H+ + H2O <=> L-glutamate 5-semialdehyde in the mitochondria. aldehyde dehydrogenase (1-pyrroline-5-carboxylate) (EC 1.2.1.88), encoded by ALDH4A1. PMID 1286669, 2211729, 8621661.

1,2-propanediol biosynthesis from lactate (engineered)
- H+ + lactaldehyde + NADPH => NADP+ + propane-1,2-diol in the cytosol. Propane-1,2-diol:NADP+ 1-oxidoreductase (EC 1.1.1.21), encoded by AKR1B1 or AKR1B10.

Nitrogen metabolism
- 2 ATP + CO2 + H2O + NH3 => 2 ADP + carbamoyl-phosphate + 2 H+ + Pi in the mitochondria. Carbon-dioxide:ammonia ligase (ADP-forming,carbamate-phosphorylating) (EC 6.3.4.16), encoded by CPS1. PMID 15897806, 175068, 2893372, 3886433, 4347313, 7248316.
- allantoin + H2O <=> allantoate + H+ in the cytosol. (S)-allantoin amidohydrolase (EC 3.5.2.5), no gene assigned. PMID 11342423, 8248161.

Secondary transporters
- Na+ [cytosol] + sulfite [cytosol] <=> Na+ [extracellular] + sulfite [extracellular]. transport of sulfite (cytosol to extracellular), no gene assigned.
- aspartate [extracellular] + Na+ [extracellular] => aspartate [cytosol] + Na+ [cytosol]. transport of aspartate (cytosol to extracellular), encoded by SLC1A3 or SLC1A6 or SLC1A1 or SLC1A2. PMID 10823827.

Biomass and maintenance functions
- ATP + H2O => ADP + H+ + Pi in the cytosol. ATP phosphohydrolase, no gene assigned.

Nucleotide Metabolism
- ATP + H2O => AMP + H+ + PPi in the mitochondria. ATP diphosphohydrolase (diphosphate-forming) (EC 3.6.1.9), no gene assigned.
- ATP + NH3 + UTP => ADP + CTP + H+ + Pi in the cytosol. UTP:ammonia ligase (ADP-forming) (EC 6.3.4.2), encoded by CTPS2 or CTPS1. PMID 10064135, 7695960, 8365402, 932036.

(aminomethyl)phosphonate degradation
- H2O + PPi => H+ + 2 Pi in the endoplasmic reticulum. diphosphate phosphohydrolase (EC 3.6.1.1), encoded by LHPP or PPA2 or PRUNE1 or PPA1. PMID 10542310, 16300924.
- H2O + PPi => H+ + 2 Pi in the nucleus. diphosphate phosphohydrolase (EC 3.6.1.1), encoded by LHPP or PPA2 or PRUNE1 or PPA1.

SPERMINE DEGRADATION
- H2O + O2 + spermine => 3-amino-propanal + H2O2 + spermidine in the cytosol. spermidine:oxygen oxidoreductase (spermidine-forming) (EC 1.5.3.17), encoded by SMOX.

Nucleotide sugar metabolism
- H+ + UDP-glucuronate => CO2 + UDP-xylose in the endoplasmic reticulum. UDP-D-glucuronate carboxy-lyase (UDP-D-xylose-forming) (EC 4.1.1.35), encoded by UXS1. PMID 11877387.
- H+ + UDP-glucuronate => CO2 + UDP-xylose in the Golgi apparatus. UDP-D-glucuronate carboxy-lyase (UDP-D-xylose-forming) (EC 4.1.1.35), encoded by UXS1.

Amino acids and related molecules
- GSH + H2O => cys-gly + glutamate in the cytosol. glutathione gamma-glutamylaminopeptidase (EC 2.3.2.2, 3.4.11.4), encoded by GGT5 or GGT1 or GGTLC2 or GGT7 or GGT6 or GGTLC3. PMID 1968061, 3511062.
- GSH + H2O => cys-gly + glutamate in the extracellular. glutathione gamma-glutamylaminopeptidase (EC 2.3.2.2, 3.4.11.4), encoded by GGT5 or GGT1 or GGTLC2 or GGT7 or GGT6 or GGTLC3. PMID 1968061, 3511062.

Redox Metabolism
- H2O2 + methanol => formaldehyde + 2 H2O in the cytosol. methanol:hydrogen-peroxide oxidoreductase (EC 1.11.1.6, 1.11.1.7), encoded by CAT or EPX or PRDX6 or PXDN or LPO. PMID 12054464.

L-tryptophan degradation XI (mammalian, via kynurenine)
- 4-(2-amino-3-hydroxyphenyl)-2,4-dioxobutanoate => H2O + xanthurenate in the cytosol. 4-(2-amino-3-hydroxyphenyl)-2,4-dioxobutanoate to xanthurenate conversion, no gene assigned. PMID 18124509, 6027578.

Murein Recycling
- ATP + N-acetylglucosamine => ADP + H+ + N-acetylglucosamine-6-phosphate in the cytosol. ATP:N-acetyl-D-glucosamine 6-phosphotransferase (EC 2.7.1.59), encoded by NAGK. PMID 10824116, 9523722.

Pyrimidine Biosynthesis
- (S)-dihydroorotate + FMN <=> orotate + FMNH2 in the cytosol. (S)-dihydroorotate:NAD+ oxidoreductase (EC 1.3.5.2, 1.3.1.14), encoded by DHODH. PMID 184741, 199900, 216313, 2540819, 3733756, 6186531, 7196415, 8925840, 9179295.

Lysine biosynthesis
- 2-oxoadipate + glutamate <=> AKG + L-2-aminoadipate in the cytosol. L-2-aminoadipate:2-oxoglutarate aminotransferase (EC 2.6.1.39), encoded by AADAT. PMID 8087205.
- 2-oxoadipate + glutamate <=> AKG + L-2-aminoadipate in the mitochondria. L-2-aminoadipate:2-oxoglutarate aminotransferase (EC 2.6.1.39), encoded by AADAT. PMID 8087205.

Urea cycle and metabolism of amino groups
- H2O + homocarnosine => 4-aminobutyrate + histidine in the cytosol. Hydrolysis of homocarnosine (EC 3.4.13.18, 3.4.13.20), encoded by CNDP1 or CNDP2. PMID 2334521, 4026801.

Other Amino Acid Metabolism
- choline + NAD+ => betaine aldehyde + H+ + NADH in the cytosol. choline dehydrogenase (choline) (EC 1.1.99.1), encoded by CHDH.

Alternate Carbon and Nitrogen source, Amines and Polyamines Metabolism
- betaine aldehyde + H2O + NADP+ => betaine + 2 H+ + NADPH in the cytosol. p-Cumic alcohol:NADP+ oxidoreductase (EC 1.2.1.8), encoded by ALDH7A1. PMID 10505788, 7646513.

Vitamins and Cofactor Biosynthesis
- CTP + cysteine + D-4-phosphopantothenate => (R)-4-phosphopantothenoyl-cysteine + CMP + H+ + PPi in the cytosol. (R)-4'-phosphopantothenate:L-cysteine ligase (EC 6.3.2.5), encoded by PPCS. PMID 11923312, 12906824, 15893380.

Tropane, piperidine and pyridine alkaloid biosynthesis
- 1-piperideine-6-carboxylate + H+ + H2O <=> 2-aminoadipate 6-semialdehyde in the cytosol. (S)-2-amino-6-oxohexanoate hydro-lyase (spontaneous) (EC 1.14.17.1), no gene assigned. PMID 3443096, 3443096, 7759508, 7759508, 9763470, 3443096, 7759508, 3443096, 9763470, 7759508, 3443096, 9763470, 7759508, 9763470, 3443096, 9763470, 7759508, 3443096, 3443096, 9763470, 7759508, 9763470, 7759508, 3443096, 9763470, 7759508, 3443096, 9763470, 7759508, 9763470.
- cocaine + H2O => benzoate + ecgonine-methyl ester + H+ in the cytosol. cocaine benzoylhydrolase (EC 3.1.1.1, 3.1.1.84, 3.1.1.56), encoded by CES5A or CES3 or CES2 or CES1.

IMP Biosynthesis
- 5-phosphoribosyl-4-carboxy-5-aminoimidazole + H+ <=> AIR + CO2 in the cytosol. 1-(5-phospho-D-ribosyl)-5-amino-4-imidazolecarboxylate carboxy-lyase (EC 4.1.1.21), encoded by PAICS. PMID 4772278.

lactose degradation II
- 3-keto-beta-D-galactose + glucose <=> 3-ketolactose + H2O in the extracellular. 3-Ketolactose galactohydrolase (EC 3.2.1.23), encoded by LCT and GLB1L and GLB1 and TMPPE. PMID 3109378.

Cysteine and methionine metabolism
- 1,2-dihydroxy-5-(methylthio)pent-1-en-3-one + O2 => 3-(methylthio)propionic acid + CO + formate + 2 H+ in the cytosol. acireductone dioxygenase (EC 1.13.11.53), encoded by ADI1.

Nucleotide interconversion
- guanosine + H2O => NH3 + xanthosine in the cytosol. Guanosine aminohydrolase (EC 3.5.4.15), no gene assigned. PMID 10348987, 14725335.

Lipoic acid metabolism
- octanoyl-[ACP] => [protein]-N6-(octanoyl)lysine + mitoACP in the mitochondria. octanoyl-[acp]:protein N6-octanoyltransferase (EC 2.3.1.181), encoded by NDUFAB1 and GCSH and LIPT2. PMID 24777537, 28757203.
- [protein]-N6-(octanoyl)lysine [mitochondria] + 3 H+ [mitochondria] + NADPH [mitochondria] + 2 SAM [mitochondria] + 4Fe4S iron-sulfur cluster [mitochondria] => [protein]-N6-(dihydrolipoyl)lysine [cytosol] + 2 5-deoxyadenosine [mitochondria] + 4 Fe2+ [mitochondria] + 2 H2S [mitochondria] + 2 methionine [mitochondria] + NADP+ [mitochondria]. lipoyl synthase (EC 2.8.1.8), encoded by (LIAS and FDX1 and GCSH and FDXR and ISCA1) or (LIAS and FDX1 and GCSH and FDXR and ISCA2) or (LIAS and FDX1 and GCSH and FDXR and NFU1). PMID 24777537, 31493409, 36281303, 37453661.

LIPOATE METABOLISM
- H2O + lipoyllysine <=> lipoic acid + lysine in the cytosol. sterol esterase (lipoyllysine) (EC 3.1.1.13), encoded by LIPA or CEL. PMID 2502979.

Cofactor biosynthesis: Riboflavin biosynthesis
- FAD + H+ + NADPH => FADH2 + NADP+ in the cytosol. FADH2:NADP+ oxidoreductase (EC 1.5.1.30), encoded by BLVRB. PMID 10620517.

Aromatic Acid Breakdown
- 3,4-dihydroxyphenylacetaldehyde + H2O + NAD+ => 3,4-dihydroxyphenylacetate + 2 H+ + NADH in the cytosol. 3,4-dihydroxyphenylacetaldehyde:NAD+ oxidoreductase (EC 1.2.1.5), encoded by ALDH3B1 or ALDH3A1 or ALDH3B2.
- 4-hydroxyphenylacetaldehyde + H2O + NAD+ => 4-hydroxyphenylacetate + 2 H+ + NADH in the cytosol. 4-hydroxyphenylacetaldehyde:NAD+ oxidoreductase (EC 1.2.1.5), encoded by ALDH3B1 or ALDH3A1 or ALDH3B2 or ALDH1A3.

spermine and spermidine degradation I
- FAD + H2O + N1-acetylspermine => acetamidopropanal + FADH2 + spermidine in the peroxisome. N1-acetylspermine:oxygen oxidoreductase (3-acetamidopropanal-forming) (EC 1.5.3.13, 1.5.3.16), encoded by SMOX or PAOX. PMID 11454677, 9359869, 9359869, 11454677, 11454677, 9359869, 11454677, 9359869, 11454677, 9359869, 11454677, 9359869, 9359869, 11454677, 11454677, 9359869, 9359869, 11454677, 11454677, 9359869.
- FAD + H2O + N1-acetylspermidine => acetamidopropanal + FADH2 + putrescine in the peroxisome. N1-acetylspermidine:oxygen oxidoreductase (3-acetamidopropanal-forming) (EC 1.5.3.13, 1.5.3.16), encoded by SMOX or PAOX. PMID 11454677, 9359869, 11454677, 9359869, 9359869, 11454677, 11454677, 9359869, 9359869, 11454677, 11454677, 9359869, 11454677, 9359869, 11454677, 9359869, 9359869, 11454677, 11454677, 9359869.

hypusine biosynthesis
- dehydrospermidine + H+ + NADH <=> NAD+ + spermidine in the cytosol. spermidine:NAD+ oxidoreductase (EC 2.5.1.46), encoded by DHPS. PMID 9188485, 9188485, 9188485, 9188485.

Other types of O-glycan biosynthesis
- 5-(D-galactosyloxy)-L-lysine-procollagen + UDP-glucose => 1,2-D-glucosyl-5-D-(galactosyloxy)-L-lysine-procollagen + H+ + UDP in the cytosol. UDPglucose:5-(D-galactosyloxy)-L-lysine-procollagen D-glucosyltransferase (EC 2.4.1.66), encoded by PLOD3.

Triacylglycerol Synthesis
- DHAP + acyl-CoA pool => acylglycerone-phosphate + CoA in the cytosol. Acyl-CoA:glycerone-phosphate O-acyltransferase (EC 2.3.1.42), encoded by GNPAT.
- 3-dehydro-L-gulonate + H+ <=> CO2 + L-xylulose in the cytosol. 3-Dehydro-L-gulonate carboxy-lyase, no gene assigned.

inositol diphosphates biosynthesis
- 5-pp-inspP5 + ATP => 1D-myo-inositol-bisdiphosphate-tetrakisphosphate + ADP in the cytosol. ATP:1D-myo-inositol-5-diphosphate-pentakisphosphate phosphotransferase (EC 2.7.4.24), encoded by PPIP5K2 or PPIP5K1.

Glyoxylate cycle; TCA cycle; Dicarboxylate metabolism
- glycolate + O2 => glyoxalate + H2O2 in the cytosol. glycolate:oxygen 2-oxidoreductase (EC 1.1.3.15), encoded by HAO1.

Carbohydrate Metabolism
- beta-D-glucose <=> glucose in the cytosol. D-glucose 1-epimerase (EC 5.1.3.3), encoded by GALM.

Purine synthesis
- adenosine + GTP => AMP + GDP + H+ in the cytosol. Adenosine Kinase, no gene assigned. PMID 16816105, 17403938.
- adenosine + dGTP => AMP + dGDP + H+ in the cytosol. Adenosine Kinase, no gene assigned. PMID 16816105, 17403938.

COA SYNTHESIS
- dephospho-CoA + H2O => AMP + 2 H+ + phosphopantetheine in the extracellular. pyrophasphatase (dephospho-CoA, extracellular), no gene assigned.
- H2O + phosphopantetheine => pantetheine + Pi in the extracellular. Phosphatase, Extracellular, no gene assigned.

Squalene and cholesterol synthesis
- desmosterol + H+ + NADPH => cholesterol + NADP+ in the endoplasmic reticulum. Desmosterol Reductase (EC 1.3.1.72), encoded by DHCR24. PMID 17015489, 18216769, 6833883, 11229876.

Tyr, Phe, Trp Biosynthesis
- O2 + phenylalanine + tetrahydrobiopterin => 4alpha-hydroxytetrahydrobiopterin + tyrosine in the cytosol. L-phenylalanine,tetrahydrobiopterin:oxygen oxidoreductase(4-hydroxylating) (EC 1.14.16.1), encoded by PAH.

Stilbene, coumarine and lignin biosynthesis
- 2 4-coumarate + O2 => 2 caffeate in the cytosol. tyrosinase (4-coumarate) (EC 1.14.18.1), no gene assigned.
- cis-beta-D-glucosyl-2-hydroxycinnamate + H2O => cis-2-hydroxycinnamate + glucose + H+ in the cytosol. beta-D-Glucosyl-2-coumarinate glucohydrolase (EC 3.2.1.21), encoded by GBA3.

Glycolysis/Gluconeogensis/Butanoate metabolism
- H+ + pyruvate + thiamin-PP => 2-(alpha-hydroxyethyl)thiamine-diphosphate + CO2 in the mitochondria. pyruvate:thiamin diphosphate acetaldehydetransferase (decarboxylating) (EC 1.2.4.1), encoded by PDHX and DLD and DLAT and PDHB and PDHA2.

Vitamin B2 metabolism
- FAD + H2O => AMP + FMN + 2 H+ in the extracellular. FAD Diphosphatase (EC 3.6.1.-), encoded by ENPP1.

Channel-type facilitator
- H+ [cytosol] + K+ [extracellular] <=> H+ [extracellular] + K+ [cytosol]. K Transport, no gene assigned.

Nucleotides and nucleic acids
- 2,3-cyclic-UMP + H2O => 3-UMP + H+ in the cytosol. 2',3'-Cyclic UMP 3'-nucleotidohydrolase (EC 3.1.4.37), encoded by CNP. PMID 12225906, 12225906, 12225906, 12225906.

Drug metabolism - other enzymes
- 6-methylmercaptopurine + H+ + SAH <=> SAM + thiopurine in the cytosol. S-Adenosyl-L-methionine:thiopurine S-methyltransferase (EC 2.1.1.67), encoded by TPMT.

Zeatin biosynthesis
- dimethylallyl-PP + tRNA => PPi + tRNA containing 6-isopentenyladenosine in the cytosol. delta2-isopentenyl-diphosphate:tRNA isopentenyltransferase (EC 2.5.1.75), encoded by TRIT1.

arsenate detoxification I (glutaredoxin)
- arsenite + SAM <=> H+ + methylarsonate + SAH in the cytosol. arsenite methyltransferase (arsenite) (EC 2.1.1.137), encoded by AS3MT.

L-asparagine degradation III (mammalian)
- H2O + N4-(acetyl-beta-D-glucosaminyl)asparagine => aspartate + H+ + N-acetyl-beta-D-glucosaminylamine in the cytosol. N4-(beta-N-Acetyl-D-glucosaminyl)-L-asparagine amidohydrolase (EC 3.5.1.26), encoded by AGA.

Aminobenzoate degradation
- 4-nitrophenyl-phosphate + H2O => Pi + PNP in the extracellular. 4-nitrophenyl phosphate phosphohydrolase (EC 3.1.3.1, 3.1.3.2, 3.1.3.41), encoded by ACP3 or ACP2 or ACP5 or ACP4 or PXYLP1 or ALPL or ACP6 or ALPP or ALPG or ALPI. PMID 11797369, 1730777, 388794.

Cyanoamino acid metabolism
- gamma-glutamyl-beta-cyanoalanine + H2O => glutamate + H+ + L-3-cyanoalanine in the extracellular. (5-glutamyl)-peptide:amino-acid 5-glutamyltransferase (EC 2.3.2.2), encoded by GGT5 or GGT1 or GGTLC2 or GGT7 or GGT6 or GGTLC3. PMID 1968061.
- glutamate + 2 H+ + L-3-cyanoalanine => CO2 + gamma-glutamyl-3-aminopropiononitrile + H2O in the extracellular. gamma-glutamyl-beta-aminopropiononitrile amidohydrolase (EC 2.3.2.2), encoded by GGT5 or GGT1 or GGTLC2 or GGT7 or GGT6 or GGTLC3. PMID 1968061.

Carbon fixation in photosynthetic organisms
- ATP + sedoheptulose <=> ADP + H+ + sedoheptulose-7-phosphate in the cytosol. ATP:sedoheptulose 7-phosphate (EC 2.7.1.14), encoded by SHPK.

Putative Transporters
- H+ [extracellular] + 3-(3-Hydroxy-Phenyl)Propionate [extracellular] <=> H+ [cytosol] + 3-(3-Hydroxy-Phenyl)Propionate [cytosol]. transport of 3-(3-Hydroxy-Phenyl)Propionate (cytosol to extracellular), no gene assigned. PMID 15479001, 12663291, 12739169.

Exchange/demand reaction
- H+ [extracellular] + inositol-1-phosphate [extracellular] <=> H+ [cytosol] + inositol-1-phosphate [cytosol]. Transport of Myo-Inositol 1-Phosphate, Proton Symport, no gene assigned. PMID 8145081.

Hippurate metabolism
- ATP + benzoate + CoA => AMP + PPi + benzoyl-CoA in the mitochondria. benzoyl-CoA Formation, no gene assigned. PMID 20849615, 23342949.
- glycine + benzoyl-CoA => CoA + H+ + hippurate in the mitochondria. Hippurate (Benzoylglycinate) Formation, no gene assigned. PMID 20849615, 23342949.

Protein formation
- 0.6 alanine + 0.377 arginine + 0.2881 asparagine + 0.359 aspartate + 0.145 cysteine + 0.386 glutamate + 0.322 glutamine + 0.538 glycine + 0.143 histidine + 0.324 isoleucine + 0.564 leucine + 0.57 lysine + 0.138 methionine + 0.219 phenylalanine + 0.313 proline + 0.43 serine + 0.386 threonine + 0.044 tryptophan + 0.182 tyrosine + 0.416 valine => [protein] in the cytosol. PROTEIN_BS, no gene assigned.

arachidonate metabolites biosynthesis
- NADP+ + 13,14-dihydro-15-oxo-prostaglandin E2 => H+ + NADPH + 15-oxoprostaglandin E2 in the Golgi apparatus. MAR20018 (EC 1.3.1.48), encoded by PTGR3 or PTGR3.
- NADP+ + 13,14-dihydro-15-oxo-prostaglandin E2 => H+ + NADPH + 15-oxoprostaglandin E2 in the nucleus. MAR20019 (EC 1.3.1.48), encoded by PTGR3 or PTGR3.

Toluene degradation
- H2O + NADP+ + benzaldehyde => benzoate + 2 H+ + NADPH in the cytosol. MAR20038 (EC 1.2.1.7), encoded by ALDH3B1.

Aromatic Compound degradation
- H2O + NAD+ + benzaldehyde => benzoate + 2 H+ + NADH in the cytosol. MAR20039 (EC 1.2.1.28), encoded by ALDH3B1.

formaldehyde oxidation II (glutathione-dependent)
- hydroxymethylglutathione + NADP+ => formylglutathione + H+ + NADPH in the cytosol. MAR20044 (EC 1.1.1.284), encoded by ADH5.

Insect hormone biosynthesis
- 2-trans,6-trans-farnesal + H2O + NAD+ => 2 H+ + NADH + (2E,6E)-farnesoate in the endoplasmic reticulum. MAR20064 (EC 1.2.1.94), encoded by ALDH3A2.
- 2-trans,6-trans-farnesal + H2O + NAD+ => 2 H+ + NADH + (2E,6E)-farnesoate in the cytosol. MAR20065 (EC 1.2.1.94), encoded by ALDH3A2.

Fatty acid degradation, mitochondria
- FADH2 + O2 => FAD + H2O2 in the peroxisome. MAR20014, encoded by ACOX1 or ACOX2 or ACOX3 or DAO or DDO or NOS2 or PAOX or PIPOX or XDH. PMID 30378035.

sulfide oxidation III (persulfide dioxygenase)
- H2O + O2 + GSSH => GSH + 2 H+ + sulfite in the mitochondria. Persulfide dioxygenase (EC 1.13.11.18), encoded by ETHE1. PMID 25225291.